Pathway: One carbon pool by folate - Staphylococcus epidermidis ATCC 12228
KEGG pathway sep00670
Organism: Staphylococcus epidermidis ATCC 12228 (Prokaryotes > Bacteria > Bacilli > Staphylococcus)
The steps and any description are KEGG's general ones. This genome's genes are matched to them by orthology.
Class: Metabolism > Metabolism of cofactors and vitamins

C1-unit interconversion, prokaryotes (module M00140, complete in this genome):
(1) Tetrahydrofolate <=> 5,10-Methylenetetrahydrofolate. 5,10-Methylenetetrahydrofolate + Glycine + H2O <=> Tetrahydrofolate + L-Serine (R00945, EC 2.1.2.1). Catalysed by glycine hydroxymethyltransferase: SE_1710.
(2) 5,10-Methylenetetrahydrofolate <=> 5,10-Methenyltetrahydrofolate. 5,10-Methylenetetrahydrofolate + NADP+ <=> 5,10-Methenyltetrahydrofolate + NADPH (R01220, EC 1.5.1.5). Catalysed by methylenetetrahydrofolate dehydrogenase (NADP+) / methenyltetrahydrofolate cyclohydrolase: SE_0761.
(3) 5,10-Methenyltetrahydrofolate <=> 10-Formyltetrahydrofolate. 5,10-Methenyltetrahydrofolate + H2O <=> 10-Formyltetrahydrofolate + H+ (R01655, EC 3.5.4.9). Catalysed by methylenetetrahydrofolate dehydrogenase (NADP+) / methenyltetrahydrofolate cyclohydrolase: SE_0761.
(4) 10-Formyltetrahydrofolate <=> Tetrahydrofolate. Tetrahydrofolate + Formate + ATP <=> ADP + Orthophosphate + 10-Formyltetrahydrofolate (R00943, EC 6.3.4.3). Catalysed by formate--tetrahydrofolate ligase: SE_1408.

Further reactions:
* 5-Methyltetrahydrofolate <=> Tetrahydrofolate. 5-Methyltetrahydrofolate + L-Homocysteine <=> Tetrahydrofolate + L-Methionine (R00946, EC 2.1.1.13). Catalysed by methionine synthase / methylenetetrahydrofolate reductase (NADH): SE_2381.
* Tetrahydrofolate <=> 5,10-Methylenetetrahydrofolate. [Protein]-S8-aminomethyldihydrolipoyllysine + Tetrahydrofolate <=> Dihydrolipoylprotein + 5,10-Methylenetetrahydrofolate + Ammonia (R04125, EC 2.1.2.10). Catalysed by glycine cleavage system T protein (aminomethyltransferase): SE_1222.
* 5,10-Methylenetetrahydrofolate <=> Dihydrofolate. dUMP + 5,10-Methylenetetrahydrofolate <=> Dihydrofolate + dTMP (R02101, EC 2.1.1.45). Catalysed by thymidylate synthase: SE_1120.
* Dihydrofolate <=> Tetrahydrofolate. Tetrahydrofolate + NAD+ <=> Dihydrofolate + NADH + H+ (R00936, EC 1.5.1.3). Catalysed by dihydrofolate reductase: SE_1119.
* Dihydrofolate <=> Tetrahydrofolate. Tetrahydrofolate + NADP+ <=> Dihydrofolate + NADPH + H+ (R00939, EC 1.5.1.3). Catalysed by dihydrofolate reductase: SE_1119.
* 5,10-Methylenetetrahydrofolate => 5-Methyltetrahydrofolate. 5-Methyltetrahydrofolate + NAD+ <=> 5,10-Methylenetetrahydrofolate + NADH + H+ (R07168, EC 1.5.1.54). Catalysed by methionine synthase / methylenetetrahydrofolate reductase (NADH): SE_2381.
* 5,10-Methenyltetrahydrofolate => Folinic acid. Folinic acid <=> 5,10-Methenyltetrahydrofolate + H2O (R02300, EC 2.1.2.10). Catalysed by glycine cleavage system T protein (aminomethyltransferase): SE_1222.
* Folinic acid => 5,10-Methenyltetrahydrofolate. ATP + Folinic acid + H+ <=> ADP + Orthophosphate + 5,10-Methenyltetrahydrofolate (R02301, EC 6.3.3.2). Catalysed by 5-formyltetrahydrofolate cyclo-ligase: SE_1236.
* 5,10-Methenyltetrahydrofolate => Tetrahydrofolate. 5'-Phosphoribosylglycinamide + 5,10-Methenyltetrahydrofolate + H2O <=> 5'-Phosphoribosyl-N-formylglycinamide + Tetrahydrofolate (R04326, EC 2.1.2.2). Catalysed by phosphoribosylglycinamide formyltransferase 1: SE_0770.
* 10-Formyltetrahydrofolate => Tetrahydrofolate. L-Methionyl-tRNA + 10-Formyltetrahydrofolate <=> Tetrahydrofolate + N-Formylmethionyl-tRNA (R03940, EC 2.1.2.9). Catalysed by methionyl-tRNA formyltransferase: SE_0891.
* 10-Formyltetrahydrofolate <=> Tetrahydrofolate. 10-Formyltetrahydrofolate + 5'-Phosphoribosylglycinamide <=> Tetrahydrofolate + 5'-Phosphoribosyl-N-formylglycinamide (R04325, EC 2.1.2.2). Catalysed by phosphoribosylglycinamide formyltransferase 1: SE_0770.
* 10-Formyltetrahydrofolate <=> Tetrahydrofolate. 10-Formyltetrahydrofolate + 1-(5'-Phosphoribosyl)-5-amino-4-imidazolecarboxamide <=> Tetrahydrofolate + 1-(5'-Phosphoribosyl)-5-formamido-4-imidazolecarboxamide (R04560, EC 2.1.2.3). Catalysed by phosphoribosylaminoimidazolecarboxamide formyltransferase / IMP cyclohydrolase: SE_0771.
* Folate => Tetrahydrofolate. Tetrahydrofolate + 2 NAD+ <=> Folate + 2 NADH + 2 H+ (R00937, EC 1.5.1.3). Catalysed by dihydrofolate reductase: SE_1119.
* Folate => Tetrahydrofolate. Tetrahydrofolate + 2 NADP+ <=> Folate + 2 NADPH + 2 H+ (R00940, EC 1.5.1.3). Catalysed by dihydrofolate reductase: SE_1119.
* Folate <=> Dihydrofolate. Dihydrofolate + NAD+ <=> Folate + NADH + H+ (R02235, EC 1.5.1.3). Catalysed by dihydrofolate reductase: SE_1119.
* Folate <=> Dihydrofolate. Dihydrofolate + NADP+ <=> Folate + NADPH + H+ (R02236, EC 1.5.1.3). Catalysed by dihydrofolate reductase: SE_1119.

Modules complete in this genome:
* Tetrahydrofolate biosynthesis, GTP => THF (M00126)
* C1-unit interconversion, prokaryotes (M00140)
* Betaine biosynthesis, choline => betaine (M00555)
* Glycine cleavage system (M00621)
